# Phosphatidylcholine Biosynthesis PC(20:3(5Z,8Z,11Z)/18:2(9Z,12Z)) (SMP0166534)

Organism: Rattus norvegicus
Category: Metabolite Pathway / Metabolic

## Description
Phosphatidylcholines (PC) are a class of phospholipids that incorporate a phosphocholine headgroup into a diacylglycerol backbone. They are the most abundant phospholipid in eukaryotic cell membranes and has both structural and signalling roles. In eukaryotes, there exist two phosphatidylcholine biosynthesis pathways: the Kennedy pathway and the methylation pathway. The Kennedy pathway begins with the direct phosphorylation of free choline into phosphocholine followed by conversion into CDP-choline and subsequently phosphatidylcholine. It is the major synthesis route in animals. The methylation pathway involves the 3 successive methylations of phosphatidylethanolamine to form phosphatidylcholine. The first reaction of the Kennedy pathway involves the cytosol-localized enzyme choline/ethanolamine kinase catalyzing the conversion of choline into phosphocholine. Second, choline-phosphate cytidylyltransferase, localized to the endoplasmic reticulum membrane, catalyzes the conversion of phosphocholine to CDP-choline. Last, choline/ethanolaminephosphotransferase catalyzes phosphatidylcholine biosynthesis from CDP-choline. It requires either magnesium or manganese ions as cofactors. A parallel Kennedy pathway forms phosphatidylethanolamine from ethanolamine - the only difference being a different enzyme, ethanolamine-phosphate cytidylyltransferase, catalyzing the second step. Phosphatidylethanolamine is also synthesized from phosphatidylserine in the mitochondrial membrane by phosphatidylserine decarboxylase. Phosphatidylethanolamine funnels into the methylation pathway in which phosphatidylethanolamine N-methyltransferase (PEMT) then catalyzes three sequential N-methylation steps to convert phosphatidylethanolamine to phosphatidylcholine. PEMT uses S-adenosyl-L-methionine as a methyl donor.

## Reactions among these elements
1. Ethanolamine + Adenosine triphosphate => O-Phosphoethanolamine + Adenosine diphosphate + Hydrogen Ion; catalyst: Choline/ethanolamine kinase (Chka)
2. Cytidine triphosphate + O-Phosphoethanolamine => Pyrophosphate + CDP-ethanolamine; catalyst: Ethanolamine-phosphate cytidylyltransferase (Pcyt2)
3. CDP-ethanolamine + DG(20:3(5Z,8Z,11Z)/18:2(9Z,12Z)/0:0) => Cytidine monophosphate + PE(20:3(5Z,8Z,11Z)/18:2(9Z,12Z)); catalyst: Choline/ethanolaminephosphotransferase
4. S-Adenosylmethionine + PE(20:3(5Z,8Z,11Z)/18:2(9Z,12Z)) => S-Adenosylhomocysteine + PE-NMe(20:3(5Z,8Z,11Z)/18:2(9Z,12Z)); catalyst: Phosphatidylethanolamine N-methyltransferase
5. PE-NMe(20:3(5Z,8Z,11Z)/18:2(9Z,12Z)) + S-Adenosylmethionine => PE-NMe2(20:3(5Z,8Z,11Z)/18:2(9Z,12Z)) + S-Adenosylhomocysteine; catalyst: Phosphatidylethanolamine N-methyltransferase
6. S-Adenosylmethionine + PE-NMe2(20:3(5Z,8Z,11Z)/18:2(9Z,12Z)) => S-Adenosylhomocysteine + PC(20:3(5Z,8Z,11Z)/18:2(9Z,12Z)); catalyst: Phosphatidylethanolamine N-methyltransferase
7. Choline + Adenosine triphosphate => Phosphorylcholine + Adenosine diphosphate; catalyst: Choline/ethanolamine kinase (Chka)
8. Phosphorylcholine + Cytidine triphosphate + Hydrogen Ion => CDP-Choline + Pyrophosphate; catalyst: Choline-phosphate cytidylyltransferase (Pcyt1a)
9. CDP-Choline + DG(20:3(5Z,8Z,11Z)/18:2(9Z,12Z)/0:0) => Cytidine monophosphate + Hydrogen Ion + PC(20:3(5Z,8Z,11Z)/18:2(9Z,12Z)); catalyst: Choline/ethanolaminephosphotransferase
10. Phosphorylcholine => CDP-Choline; catalyst: Choline-phosphate cytidylyltransferase A (Pcyt2)
11. PS(20:3(5Z,8Z,11Z)/18:2(9Z,12Z)) => PE(20:3(5Z,8Z,11Z)/18:2(9Z,12Z)) + Carbon dioxide; catalyst: Phosphatidylserine decarboxylase

## Proteins
Ethanolamine-phosphate cytidylyltransferase (Pcyt2, Q6AZ30); Ethanolamine-phosphate cytidylyltransferase (Pcyt2, O88637); Phosphatidylethanolamine N-methyltransferase (Pemt, Q08388); Phosphatidylethanolamine N-methyltransferase (Pemt, Q5BK89); Choline-phosphate cytidylyltransferase; Choline/ethanolamine kinase; Choline/EthanolaminePhosphoTransferase

## Genes in the diagram
Pcyt1b, Etnk2, Selenoi, Pisd

## Metabolites
Adenosine diphosphate; Adenosine triphosphate; Carbon dioxide; CDP-Choline; CDP-ethanolamine; Choline; Cytidine monophosphate; Cytidine triphosphate; DG(20:3(5Z,8Z,11Z)/18:2(9Z,12Z)/0:0); Ethanolamine; Hydrogen Ion; O-Phosphoethanolamine; PC(20:3(5Z,8Z,11Z)/18:2(9Z,12Z)); PE(20:3(5Z,8Z,11Z)/18:2(9Z,12Z)); PE-NMe(20:3(5Z,8Z,11Z)/18:2(9Z,12Z)); PE-NMe2(20:3(5Z,8Z,11Z)/18:2(9Z,12Z)); Phosphorylcholine; PS(20:3(5Z,8Z,11Z)/18:2(9Z,12Z)); Pyrophosphate; S-Adenosylhomocysteine; S-Adenosylmethionine

## References
PMID 10493918, PMID 15489334, PMID 22673903, PMID 15057822, PMID 15632090